A KEGG organism pathway
Organism: Mycobacteroides abscessus subsp. massiliense GO 06 (Prokaryotes > Bacteria > Actinomycetota > Mycobacteroides)
Derived from the reference map by orthology, which does not show that the pathway is active here.

Reaction sequence 1:
Step 1: L-Glutamate => 4-Aminobutanoate. L-Glutamate <=> 4-Aminobutanoate + CO2 (R00261, EC 4.1.1.15). Catalysed by glutamate decarboxylase: MYCMA_2055.
Step 2: 4-Aminobutanoate <=> Succinate semialdehyde. 4-Aminobutanoate + 2-Oxoglutarate <=> Succinate semialdehyde + L-Glutamate (R01648, EC 2.6.1.19). Catalysed by 4-aminobutyrate aminotransferase: MYCMA_2454; 4-aminobutyrate aminotransferase / (S)-3-amino-2-methylpropionate transaminase / 5-aminovalerate transaminase: MYCMA_0422, MYCMA_2340.
Step 3: Succinate semialdehyde => Succinate. Succinate semialdehyde + NAD+ + H2O <=> Succinate + NADH + H+ (R00713, EC 1.2.1.16). Catalysed by succinate-semialdehyde dehydrogenase / glutarate-semialdehyde dehydrogenase: MYCMA_1911, MYCMA_2341, MYCMA_2396, MYCMA_2455. Alternatively: Succinate semialdehyde + NADP+ + H2O <=> Succinate + NADPH + H+ (R00714, EC 1.2.1.16, 1.2.1.79). Catalysed by succinate-semialdehyde dehydrogenase / glutarate-semialdehyde dehydrogenase: MYCMA_1911, MYCMA_2341, MYCMA_2396, MYCMA_2455.

Further reactions:
- L-Glutamate <=> Ammonia + 2-Oxoglutarate. L-Glutamate + NAD+ + H2O <=> 2-Oxoglutarate + Ammonia + NADH + H+ (R00243, EC 1.4.1.2). Catalysed by glutamate dehydrogenase: MYCMA_0855.
- L-Glutamate <=> Ammonia + 2-Oxoglutarate. L-Glutamate + NADP+ + H2O <=> 2-Oxoglutarate + Ammonia + NADPH + H+ (R00248, EC 1.4.1.13, 1.4.1.4). Catalysed by glutamate dehydrogenase (NADP+): MYCMA_2095; glutamate synthase (NADPH) large chain: MYCMA_0057, MYCMA_08975; glutamate synthase (NADPH) small chain: gltD (MYCMA_0058).
- L-Glutamine + 2-Oxoglutarate => L-Glutamate. 2 L-Glutamate + NADP+ <=> L-Glutamine + 2-Oxoglutarate + NADPH + H+ (R00114, EC 1.4.1.13). Catalysed by glutamate synthase (NADPH) large chain: MYCMA_0057, MYCMA_08975; glutamate synthase (NADPH) small chain: gltD.
- L-Glutamate => L-Glutamine. ATP + L-Glutamate + Ammonia <=> ADP + Orthophosphate + L-Glutamine (R00253, EC 6.3.1.2). Catalysed by glutamine synthetase: MYCMA_0997, MYCMA_1004.
- L-Glutamine => Ammonia + L-Glutamate. L-Glutamine + H2O <=> L-Glutamate + Ammonia (R00256, EC 3.5.1.2, 6.3.5.5). Catalysed by carbamoyl-phosphate synthase large subunit: MYCMA_1556; carbamoyl-phosphate synthase small subunit: MYCMA_1557; phosphoribosylformylglycinamidine synthase subunit PurQ / glutaminase: MYCMA_0372.
- L-Glutamine => Carbamoyl phosphate. 2 ATP + L-Glutamine + HCO3- + H2O <=> 2 ADP + Orthophosphate + L-Glutamate + Carbamoyl phosphate (R00575, EC 6.3.5.5). Catalysed by carbamoyl-phosphate synthase large subunit: MYCMA_1556; carbamoyl-phosphate synthase small subunit: MYCMA_1557.
- L-Glutamine => D-Glucosamine 6-phosphate. L-Glutamine + D-Fructose 6-phosphate <=> L-Glutamate + D-Glucosamine 6-phosphate (R00768, EC 2.6.1.16). Catalysed by glutamine---fructose-6-phosphate transaminase (isomerizing): MYCMA_0189, MYCMA_2058.
- L-Glutamine => 5-Phosphoribosylamine. 5-Phosphoribosylamine + Diphosphate + L-Glutamate <=> L-Glutamine + 5-Phospho-alpha-D-ribose 1-diphosphate + H2O (R01072, EC 2.4.2.14). Catalysed by amidophosphoribosyltransferase: MYCMA_0377.
- (S)-1-Pyrroline-5-carboxylate <=> L-Glutamate. (S)-1-Pyrroline-5-carboxylate + NAD+ + 2 H2O <=> L-Glutamate + NADH + H+ (R00707, EC 1.2.1.88). Catalysed by 1-pyrroline-5-carboxylate dehydrogenase: MYCMA_0701.
- (S)-1-Pyrroline-5-carboxylate <=> L-Glutamate. (S)-1-Pyrroline-5-carboxylate + NADP+ + 2 H2O <=> L-Glutamate + NADPH + H+ (R00708, EC 1.2.1.88). Catalysed by 1-pyrroline-5-carboxylate dehydrogenase: MYCMA_0701.
- L-Alanine <=> Pyruvate. L-Alanine + 2-Oxoglutarate <=> Pyruvate + L-Glutamate (R00258, EC 2.6.1.2). Catalysed by alanine-synthesizing transaminase: MYCMA_2385.
- Pyruvate => L-Alanine. L-Alanine + NAD+ + H2O <=> Pyruvate + Ammonia + NADH + H+ (R00396, EC 1.4.1.1). Catalysed by alanine dehydrogenase: MYCMA_1702.
- L-Aspartate => Oxaloacetate. L-Aspartate + H2O + Oxygen <=> Oxaloacetate + Ammonia + Hydrogen peroxide (R00357, EC 1.4.3.16). Catalysed by L-aspartate oxidase: MYCMA_1454.
- L-Asparagine => L-Aspartate. L-Asparagine + H2O <=> L-Aspartate + Ammonia (R00485, EC 3.5.1.1). Catalysed by L-asparaginase: MYCMA_08335.
- L-Aspartate <=> L-Asparagine. ATP + L-Aspartate + L-Glutamine + H2O <=> AMP + Diphosphate + L-Asparagine + L-Glutamate (R00578, EC 6.3.5.4). Catalysed by asparagine synthase (glutamine-hydrolysing): MYCMA_1025.
- L-Aspartate => N6-(1,2-Dicarboxyethyl)-AMP. GTP + IMP + L-Aspartate <=> GDP + Orthophosphate + N6-(1,2-Dicarboxyethyl)-AMP (R01135, EC 6.3.4.4). Catalysed by adenylosuccinate synthase: MYCMA_2366.
- N6-(1,2-Dicarboxyethyl)-AMP => Fumarate. N6-(1,2-Dicarboxyethyl)-AMP <=> Fumarate + AMP (R01083, EC 4.3.2.2). Catalysed by adenylosuccinate lyase: MYCMA_0365.
- L-Aspartate => N-Carbamoyl-L-aspartate. Carbamoyl phosphate + L-Aspartate <=> Orthophosphate + N-Carbamoyl-L-aspartate (R01397, EC 2.1.3.2). Catalysed by aspartate carbamoyltransferase catalytic subunit: MYCMA_1559.
- L-Aspartate => N-(L-Arginino)succinate. ATP + L-Citrulline + L-Aspartate <=> AMP + Diphosphate + N-(L-Arginino)succinate (R01954, EC 6.3.4.5). Catalysed by argininosuccinate synthase: MYCMA_1264.
- N-(L-Arginino)succinate => Fumarate. N-(L-Arginino)succinate <=> Fumarate + L-Arginine (R01086, EC 4.3.2.1). Catalysed by argininosuccinate lyase: MYCMA_1265.

Compounds on the reference map, across all species:
Ammonia; Pyruvate; L-Glutamate; 2-Oxoglutarate; Oxaloacetate; L-Alanine; Succinate; L-Aspartate; L-Glutamine; Fumarate; L-Asparagine; Citrate; Carbamoyl phosphate; Succinate semialdehyde; 4-Aminobutanoate; D-Glucosamine 6-phosphate; D-Aspartate; N-Carbamoyl-L-aspartate; 2-Oxoglutaramate; N-Acetyl-L-aspartate; 2-Oxosuccinamate; 5-Phosphoribosylamine; N-(L-Arginino)succinate; N6-(1,2-Dicarboxyethyl)-AMP; (S)-1-Pyrroline-5-carboxylate; N-Acetylaspartylglutamate; beta-Citryl-L-glutamate; N-Acetylaspartylglutamylglutamate

This pathway is Alanine, aspartate and glutamate metabolism - Mycobacteroides abscessus subsp. massiliense GO 06.
KEGG pathway mmv00250
Class: Metabolism > Amino acid metabolism

Modules complete in this genome:
- GABA (gamma-Aminobutyrate) shunt (M00027)

Related pathways:
- Glycolysis / Gluconeogenesis; Citrate cycle (TCA cycle); Arginine biosynthesis; Purine metabolism; Pyrimidine metabolism; Glycine, serine and threonine metabolism; Monobactam biosynthesis; Lysine biosynthesis; Arginine and proline metabolism; Histidine metabolism; beta-Alanine metabolism; Cyanoamino acid metabolism; D-Amino acid metabolism; Glutathione metabolism; Amino sugar and nucleotide sugar metabolism; Pyruvate metabolism; Glyoxylate and dicarboxylate metabolism; Butanoate metabolism; C5-Branched dibasic acid metabolism; Nicotinate and nicotinamide metabolism; Pantothenate and CoA biosynthesis; Porphyrin metabolism; Nitrogen metabolism
